beta-Alanine metabolism in Bifidobacterium longum subsp. longum F8
Subsystem of Path2Models BMID000000142705, a genome-scale metabolic model of Bifidobacterium longum subsp. longum F8. It holds 2 reactions and 1 gene.
The model assigns no subsystems; reactions are grouped by the KEGG pathway of their KEGG reaction, so a group may be only a fragment of its pathway. Arrows are two-way because the pipeline did not curate directions.

1. L-Alanine:3-oxopropanoate aminotransferase (MNXR738_i), EC 2.6.1.18
   3-oxopropanoate + L-alanine zwitterion <-> beta-alanine zwitterion + pyruvate  (intracellular)
   Genes: BIL_19350
   KEGG R00907

2. beta-alanine:2-oxoglutarate aminotransferase (MNXR32735_i), EC 2.6.1.19, 2.6.1.55
   3-oxopropanoate + L-glutamate <-> beta-alanine zwitterion + 2-oxoglutarate  (intracellular)
   Genes: BIL_19350
   KEGG R00908